Benzoate degradation in Clavibacter michiganensis subsp. michiganensis (strain NCPPB 382)
Subsystem of Path2Models BMID000000140350, a genome-scale metabolic model of Clavibacter michiganensis subsp. michiganensis (strain NCPPB 382). It holds 5 reactions and 5 genes.
The model assigns no subsystems; reactions are grouped by the KEGG pathway of their KEGG reaction, so a group may be only a fragment of its pathway. Arrows are two-way because the pipeline did not curate directions.

reaction | equation | compartment | EC | gene rule | PMID
MNXR7517_i: benzene,NADH:oxygene 1,2-oxidoreductase | H(+) + NADH(2-) + benzene + dioxygen <-> cis-1,2-dihydrobenzene-1,2-diol + NAD(+) | intracellular | 1.14.12.3 | CMM_1729 | -
MNXR228_i: 4-Carboxymuconolactone carboxy-lyase | H(+) + 2-(carboxylatomethyl)-5-oxo-2,5-dihydro-2-furoate(2-) <-> CO(2) + 5-oxo-4,5-dihydro-2-furylacetate | intracellular | 4.1.1.44 | CMM_0541 | -
MNXR16213_i: R05586 | CoA + 3-oxopimeloyl-CoA(5-) <-> acetyl-CoA(4-) + glutaryl-CoA(5-) | intracellular | 2.3.1.- | CMM_0371 | -
MNXR209_i: Succinyl-CoA:acetyl-CoA C-acyltransferase | CoA + 3-oxoadipyl-CoA(5-) <-> acetyl-CoA(4-) + succinyl-CoA(5-) | intracellular | 2.3.1.-, 2.3.1.16, 2.3.1.174 | CMM_1662 | -
MNXR5688_i: (S)-3-Hydroxybutanoyl-CoA:NADP+ oxidoreductase | H(+) + acetoacetyl-CoA(4-) + NADPH <-> (S)-3-hydroxybutanoyl-CoA(4-) + NADP(+) | intracellular | 1.1.1.157, 1.1.1.35 | CMM_0206 | -